Lactobacillus plantarum strain RI-408 (Tjmoutinho/Lactobacillus): D-Glutamine and D-glutamate metabolism
Organism: Lactiplantibacillus plantarum
3 reactions and 3 genes.
The model file names no subsystems; reactions are grouped by the subsystem or pathway that their identifiers have in BiGG, VMH, KEGG or MetaCyc, so a group may be only a fragment of its pathway.

1. glutamate racemase (rxn00193_c), EC 5.1.1.3
   L-Glutamate <=> D-Glutamate  (cytosol)
   Genes: 1590_._366_._peg_._2997 or 1590_._366_._peg_._1167

2. UDP-N-acetylmuramoyl-L-alanine:D-glutamate ligase(ADP-forming) (rxn02008_c), EC 6.3.2.9
   ATP + D-Glutamate + UDP-N-acetylmuramoyl-L-alanine => ADP + Phosphate + H+ + UDP-N-acetylmuramoyl-L-alanyl-D-glutamate  (cytosol)
   Genes: 1590_._366_._peg_._1625

3. UDP-N-acetylmuramate:L-alanine ligase (ADP-forming) (rxn02286_c), EC 6.3.2.8
   ATP + L-Alanine + UDP-MurNAc => ADP + Phosphate + H+ + UDP-N-acetylmuramoyl-L-alanine  (cytosol)